One subsystem of AGORA2 Streptococcus agalactiae BSU260, a genome-scale metabolic model of Streptococcus agalactiae BSU260, version 2.01: 3 reactions and 5 genes.

- H2O + NAD+ + trans-Citral ⇌ Geranic acid + 2 H+ + NADH in the cytosol. geranial:NAD+ oxidoreductase, encoded by WP_000542446.1 or SAG0100_RS113550.
- 3-Hydroxy-5-methylhex-4-enoyl-CoA + NAD+ ⇌ 5-Methyl-3-oxo-4-hexenoyl-CoA + H+ + NADH in the cytosol. 3-hydroxy-5-methylhex-4-enoyl-CoA:NAD+ oxidoreductase, encoded by SAG0100_RS113190.
- 3-Hydroxy-3-(4-methylpent-3-en-1-yl)glutaryl-CoA ⇌ 7-Methyl-3-oxo-6-octenoyl-CoA + Acetate in the cytosol. 3-hydroxy-3-(4-methylpent-3-en-1-yl)glutaryl-CoA acetate-lyase, encoded by SAG0100_RS116795 or WP_000654093.1.

Subsystem: Geraniol degradation